iLB1025_tmp (combogenomics/SyntheticMicrobialLoop): Phosphoglycerolipid metabolism (part 2 of 2)
Organism: an organism or community that the file does not name
154 reactions and 23 genes.
The model file names no subsystems; reactions are grouped by the subsystem or pathway that their identifiers have in BiGG, VMH, KEGG or MetaCyc, so a group may be only a fragment of its pathway.

78. Phosphatidate phosphatase (22:6(4Z,7Z,10Z,13Z,16Z,19Z)/16:0) (PAPA_DHA_PALM_c)
   H2O + 1-4,7,10,13,16,19-docosahexaenoyl-2-hexadecanoyl-sn-glycerol-3-phosphate → 1,2-Diacyl-sn-glycerol(22:6(4Z,7Z,10Z,13Z,16Z,19Z)/16:0) + Phosphate  (cytoplasm)
   Genes: 309510 or 302974 or 311170

79. Diacylglycerol kinase(22:6(4Z,7Z,10Z,13Z,16Z,19Z)/16:0) (DAGK_DHA_PALM_c)
   1,2-Diacyl-sn-glycerol(22:6(4Z,7Z,10Z,13Z,16Z,19Z)/16:0) + ATP → ADP + H+ + 1-4,7,10,13,16,19-docosahexaenoyl-2-hexadecanoyl-sn-glycerol-3-phosphate  (cytoplasm)
   Genes: 306525

80. 1-4,7,10,13,16,19-Docosahexaenoyl-sn-glycerol-3-phosphate O-acyltransferase (C16:1(9Z)) (CoA Substrate) (AGPATCOA_DHA_HDE_c)
   1-4,7,10,13,16,19-Docosahexaenoyl-sn-glycerol-3-phosphate + (9Z)-hexadecenoyl-CoA → CoA + 1-4,7,10,13,16,19-docosahexaenoyl-2-9-hexadecenoyl-sn-glycerol-3-phosphate  (cytoplasm)
   Genes: 302778 or 302917

81. Phosphatidate phosphatase (22:6(4Z,7Z,10Z,13Z,16Z,19Z)/16:1(9Z)) (PAPA_DHA_HDE_c)
   H2O + 1-4,7,10,13,16,19-docosahexaenoyl-2-9-hexadecenoyl-sn-glycerol-3-phosphate → 1,2-Diacyl-sn-glycerol(22:6(4Z,7Z,10Z,13Z,16Z,19Z)/16:1(9Z)) + Phosphate  (cytoplasm)
   Genes: 309510 or 302974 or 311170

82. Diacylglycerol kinase(22:6(4Z,7Z,10Z,13Z,16Z,19Z)/16:1(9Z)) (DAGK_DHA_HDE_c)
   1,2-Diacyl-sn-glycerol(22:6(4Z,7Z,10Z,13Z,16Z,19Z)/16:1(9Z)) + ATP → ADP + H+ + 1-4,7,10,13,16,19-docosahexaenoyl-2-9-hexadecenoyl-sn-glycerol-3-phosphate  (cytoplasm)
   Genes: 306525

83. 1-4,7,10,13,16,19-Docosahexaenoyl-sn-glycerol-3-phosphate O-acyltransferase (C18:0) (CoA Substrate) (AGPATCOA_DHA_STC_c)
   1-4,7,10,13,16,19-Docosahexaenoyl-sn-glycerol-3-phosphate + Octadecanoyl-CoA → CoA + 1-4,7,10,13,16,19-docosahexaenoyl-2-octadecanoyl-sn-glycerol-3-phosphate  (cytoplasm)
   Genes: 302778 or 302917

84. Phosphatidate phosphatase (22:6(4Z,7Z,10Z,13Z,16Z,19Z)/18:0) (PAPA_DHA_STC_c)
   H2O + 1-4,7,10,13,16,19-docosahexaenoyl-2-octadecanoyl-sn-glycerol-3-phosphate → 1,2-Diacyl-sn-glycerol(22:6(4Z,7Z,10Z,13Z,16Z,19Z)/18:0) + Phosphate  (cytoplasm)
   Genes: 309510 or 302974 or 311170

85. Diacylglycerol kinase(22:6(4Z,7Z,10Z,13Z,16Z,19Z)/18:0) (DAGK_DHA_STC_c)
   1,2-Diacyl-sn-glycerol(22:6(4Z,7Z,10Z,13Z,16Z,19Z)/18:0) + ATP → ADP + H+ + 1-4,7,10,13,16,19-docosahexaenoyl-2-octadecanoyl-sn-glycerol-3-phosphate  (cytoplasm)
   Genes: 306525

86. 1-4,7,10,13,16,19-Docosahexaenoyl-sn-glycerol-3-phosphate O-acyltransferase (C18:1(9Z)) (CoA Substrate) (AGPATCOA_DHA_OLE_c)
   1-4,7,10,13,16,19-Docosahexaenoyl-sn-glycerol-3-phosphate + (9Z)-octadecenoyl-CoA → CoA + 1-4,7,10,13,16,19-docosahexaenoyl-2-9-octadecenoyl-sn-glycerol-3-phosphate  (cytoplasm)
   Genes: 302778 or 302917

87. Phosphatidate phosphatase (22:6(4Z,7Z,10Z,13Z,16Z,19Z)/18:1(9Z)) (PAPA_DHA_OLE_c)
   H2O + 1-4,7,10,13,16,19-docosahexaenoyl-2-9-octadecenoyl-sn-glycerol-3-phosphate → 1,2-Diacyl-sn-glycerol(22:6(4Z,7Z,10Z,13Z,16Z,19Z)/18:1(9Z)) + Phosphate  (cytoplasm)
   Genes: 309510 or 302974 or 311170

88. Diacylglycerol kinase(22:6(4Z,7Z,10Z,13Z,16Z,19Z)/18:1(9Z)) (DAGK_DHA_OLE_c)
   1,2-Diacyl-sn-glycerol(22:6(4Z,7Z,10Z,13Z,16Z,19Z)/18:1(9Z)) + ATP → ADP + H+ + 1-4,7,10,13,16,19-docosahexaenoyl-2-9-octadecenoyl-sn-glycerol-3-phosphate  (cytoplasm)
   Genes: 306525

89. 1-4,7,10,13,16,19-Docosahexaenoyl-sn-glycerol-3-phosphate O-acyltransferase (C20:5(5Z,8Z,11Z,14Z,17Z)) (CoA Substrate) (AGPATCOA_DHA_EPA_c)
   1-4,7,10,13,16,19-Docosahexaenoyl-sn-glycerol-3-phosphate + (5Z,8Z,11Z,14Z,17Z)-eicosapentaenoyl-CoA → CoA + 1-4,7,10,13,16,19-docosahexaenoyl-2-5,8,11,14,17-eicosapentaenoyl-sn-glycerol-3-phosphate  (cytoplasm)
   Genes: 302778 or 302917

90. Phosphatidate phosphatase (22:6(4Z,7Z,10Z,13Z,16Z,19Z)/20:5(5Z,8Z,11Z,14Z,17Z)) (PAPA_DHA_EPA_c)
   H2O + 1-4,7,10,13,16,19-docosahexaenoyl-2-5,8,11,14,17-eicosapentaenoyl-sn-glycerol-3-phosphate → 1,2-Diacyl-sn-glycerol(22:6(4Z,7Z,10Z,13Z,16Z,19Z)/20:5(5Z,8Z,11Z,14Z,17Z)) + Phosphate  (cytoplasm)
   Genes: 309510 or 302974 or 311170

91. Diacylglycerol kinase(22:6(4Z,7Z,10Z,13Z,16Z,19Z)/20:5(5Z,8Z,11Z,14Z,17Z)) (DAGK_DHA_EPA_c)
   1,2-Diacyl-sn-glycerol(22:6(4Z,7Z,10Z,13Z,16Z,19Z)/20:5(5Z,8Z,11Z,14Z,17Z)) + ATP → ADP + H+ + 1-4,7,10,13,16,19-docosahexaenoyl-2-5,8,11,14,17-eicosapentaenoyl-sn-glycerol-3-phosphate  (cytoplasm)
   Genes: 306525

92. 1-4,7,10,13,16,19-Docosahexaenoyl-sn-glycerol-3-phosphate O-acyltransferase (C22:6(4Z,7Z,10Z,13Z,16Z,19Z)) (CoA Substrate) (AGPATCOA_DHA_DHA_c)
   1-4,7,10,13,16,19-Docosahexaenoyl-sn-glycerol-3-phosphate + (4Z,7Z,10Z,13Z,16Z,19Z)-docosahexaenoyl-CoA → CoA + 1-4,7,10,13,16,19-docosahexaenoyl-2-4,7,10,13,16,19-docosahexaenoyl-sn-glycerol-3-phosphate  (cytoplasm)
   Genes: 302778 or 302917

93. Phosphatidate phosphatase (22:6(4Z,7Z,10Z,13Z,16Z,19Z)/22:6(4Z,7Z,10Z,13Z,16Z,19Z)) (PAPA_DHA_DHA_c)
   H2O + 1-4,7,10,13,16,19-docosahexaenoyl-2-4,7,10,13,16,19-docosahexaenoyl-sn-glycerol-3-phosphate → 1,2-Diacyl-sn-glycerol(22:6(4Z,7Z,10Z,13Z,16Z,19Z)/22:6(4Z,7Z,10Z,13Z,16Z,19Z)) + Phosphate  (cytoplasm)
   Genes: 309510 or 302974 or 311170

94. Diacylglycerol kinase(22:6(4Z,7Z,10Z,13Z,16Z,19Z)/22:6(4Z,7Z,10Z,13Z,16Z,19Z)) (DAGK_DHA_DHA_c)
   1,2-Diacyl-sn-glycerol(22:6(4Z,7Z,10Z,13Z,16Z,19Z)/22:6(4Z,7Z,10Z,13Z,16Z,19Z)) + ATP → ADP + H+ + 1-4,7,10,13,16,19-docosahexaenoyl-2-4,7,10,13,16,19-docosahexaenoyl-sn-glycerol-3-phosphate  (cytoplasm)
   Genes: 306525

95. CDP-choline: diacylglycerol choline phosphotransferase (16:1(9Z)/16:1(9Z)) (CHOPT_HDE_HDE_c)
   1,2-Diacyl-sn-glycerol(16:1(9Z)/16:1(9Z)) + CDP-choline → CMP + H+ + Phosphatidylcholine(16:1(9Z)/16:1(9Z))  (cytoplasm)
   Genes: 302316 or 303599

96. Diacylglycerol kinase(18:1(9Z)/18:1(9Z)) (DAGK_OLE_OLE_c)
   1,2-Diacyl-sn-glycerol(18:1(9Z)/18:1(9Z)) + ATP → ADP + H+ + 1-9-octadecenoyl-2-9-octadecenoyl-sn-glycerol-3-phosphate  (cytoplasm)
   Genes: 306525

97. Diacylglycerol kinase(18:2(9Z,12Z)/18:2(9Z,12Z)) (DAGK_LNA_LNA_c)
   1,2-Diacyl-sn-glycerol(18:2(9Z,12Z)/18:2(9Z,12Z)) + ATP → ADP + H+ + 1-9,12-octadecadienoyl-2-9,12-octadecadienoyl-sn-glycerol-3-phosphate  (cytoplasm)
   Genes: 306525

98. Choline kinase (CHOLK_m), EC 2.7.1.32
   ATP + Choline → ADP + Choline phosphate + H+  (mitochondrion)
   Genes: 308315

99. 2-lysophosphatidylcholine O-acyl transferase (16:1(9Z)/16:0) (LPCAT_HDE_PALM_sn2_c)
   1-16:1(9Z)-2-lysophosphatidylcholine + Palmitoyl-CoA (C16:0) → CoA + Phosphatidylcholine(16:1(9Z)/16:0)  (cytoplasm)
   Genes: 306112

100. 2-lysophosphatidylcholine O-acyl transferase (16:1(9Z)/16:1(9Z)) (LPCAT_HDE_HDE_sn2_c)
   1-16:1(9Z)-2-lysophosphatidylcholine + (9Z)-hexadecenoyl-CoA → CoA + Phosphatidylcholine(16:1(9Z)/16:1(9Z))  (cytoplasm)
   Genes: 306112

101. 2-lysophosphatidylcholine O-acyl transferase (16:1(9Z)/18:0) (LPCAT_HDE_STC_sn2_c)
   1-16:1(9Z)-2-lysophosphatidylcholine + Octadecanoyl-CoA → CoA + Phosphatidylcholine(16:1(9Z)/18:0)  (cytoplasm)
   Genes: 306112

102. 2-lysophosphatidylcholine O-acyl transferase (16:1(9Z)/18:1(9Z)) (LPCAT_HDE_OLE_sn2_c)
   1-16:1(9Z)-2-lysophosphatidylcholine + (9Z)-octadecenoyl-CoA → CoA + Phosphatidylcholine(16:1(9Z)/18:1(9Z))  (cytoplasm)
   Genes: 306112

103. 2-lysophosphatidylcholine O-acyl transferase (16:1(9Z)/18:2(9Z,12Z)) (LPCAT_HDE_LNA_sn2_c)
   1-16:1(9Z)-2-lysophosphatidylcholine + (9Z,12Z)-octadecadienoyl-CoA → CoA + Phosphatidylcholine(16:1(9Z)/18:2(9Z,12Z))  (cytoplasm)
   Genes: 306112

104. 2-lysophosphatidylcholine O-acyl transferase (16:1(9Z)/18:3(9Z,12Z,15Z)) (LPCAT_HDE_ALNA_sn2_c)
   1-16:1(9Z)-2-lysophosphatidylcholine + (9Z,12Z,15Z)-octadecatrienoyl-CoA → CoA + Phosphatidylcholine(16:1(9Z)/18:3(9Z,12Z,15Z))  (cytoplasm)
   Genes: 306112

105. 2-lysophosphatidylcholine O-acyl transferase (16:1(9Z)/18:3(6Z,9Z,12Z)) (LPCAT_HDE_GLNA_sn2_c)
   1-16:1(9Z)-2-lysophosphatidylcholine + (6Z,9Z,12Z)-octadecatrienoyl-CoA → CoA + Phosphatidylcholine(16:1(9Z)/18:3(6Z,9Z,12Z))  (cytoplasm)
   Genes: 306112

106. 2-lysophosphatidylcholine O-acyl transferase (16:1(9Z)/20:5(5Z,8Z,11Z,14Z,17Z)) (LPCAT_HDE_EPA_sn2_c)
   1-16:1(9Z)-2-lysophosphatidylcholine + (5Z,8Z,11Z,14Z,17Z)-eicosapentaenoyl-CoA → CoA + Phosphatidylcholine(16:1(9Z)/20:5(5Z,8Z,11Z,14Z,17Z))  (cytoplasm)
   Genes: 306112

107. 2-lysophosphatidylcholine O-acyl transferase (16:1(9Z)/22:6(4Z,7Z,10Z,13Z,16Z,19Z)) (LPCAT_HDE_DHA_sn2_c)
   1-16:1(9Z)-2-lysophosphatidylcholine + (4Z,7Z,10Z,13Z,16Z,19Z)-docosahexaenoyl-CoA → CoA + Phosphatidylcholine(16:1(9Z)/22:6(4Z,7Z,10Z,13Z,16Z,19Z))  (cytoplasm)
   Genes: 306112

108. 2-lysophosphatidylcholine O-acyl transferase (16:1(9Z)/20:4(5Z,8Z,11Z,14Z)) (LPCAT_HDE_ARA_sn2_c)
   1-16:1(9Z)-2-lysophosphatidylcholine + (5Z,8Z,11Z,14Z)-eicosatetraenoyl-CoA → CoA + Phosphatidylcholine(16:1(9Z)/20:4(5Z,8Z,11Z,14Z))  (cytoplasm)
   Genes: 306112

109. 2-lysophosphatidylcholine O-acyl transferase (18:2(9Z,12Z)/18:2(9Z,12Z)) (LPCAT_LNA_LNA_sn2_c)
   1-18:2(9Z,12Z)-2-lysophosphatidylcholine + (9Z,12Z)-octadecadienoyl-CoA → CoA + Phosphatidylcholine(18:2(9Z,12Z)/18:2(9Z,12Z))  (cytoplasm)
   Genes: 306112

110. 2-lysophosphatidylcholine O-acyl transferase (20:5(5Z,8Z,11Z,14Z,17Z)/16:0) (LPCAT_EPA_PALM_sn2_c)
   1-20:5(5Z,8Z,11Z,14Z,17Z)-2-lysophosphatidylcholine + Palmitoyl-CoA (C16:0) → CoA + Phosphatidylcholine(20:5(5Z,8Z,11Z,14Z,17Z)/16:0)  (cytoplasm)
   Genes: 306112

111. 2-lysophosphatidylcholine O-acyl transferase (20:5(5Z,8Z,11Z,14Z,17Z)/16:1(9Z)) (LPCAT_EPA_HDE_sn2_c)
   1-20:5(5Z,8Z,11Z,14Z,17Z)-2-lysophosphatidylcholine + (9Z)-hexadecenoyl-CoA → CoA + Phosphatidylcholine(20:5(5Z,8Z,11Z,14Z,17Z)/16:1(9Z))  (cytoplasm)
   Genes: 306112

112. 2-lysophosphatidylcholine O-acyl transferase (20:5(5Z,8Z,11Z,14Z,17Z)/18:0) (LPCAT_EPA_STC_sn2_c)
   1-20:5(5Z,8Z,11Z,14Z,17Z)-2-lysophosphatidylcholine + Octadecanoyl-CoA → CoA + Phosphatidylcholine(20:5(5Z,8Z,11Z,14Z,17Z)/18:0)  (cytoplasm)
   Genes: 306112

113. 2-lysophosphatidylcholine O-acyl transferase (20:5(5Z,8Z,11Z,14Z,17Z)/18:1(9Z)) (LPCAT_EPA_OLE_sn2_c)
   1-20:5(5Z,8Z,11Z,14Z,17Z)-2-lysophosphatidylcholine + (9Z)-octadecenoyl-CoA → CoA + Phosphatidylcholine(20:5(5Z,8Z,11Z,14Z,17Z)/18:1(9Z))  (cytoplasm)
   Genes: 306112

114. 2-lysophosphatidylcholine O-acyl transferase (20:5(5Z,8Z,11Z,14Z,17Z)/18:2(9Z,12Z)) (LPCAT_EPA_LNA_sn2_c)
   1-20:5(5Z,8Z,11Z,14Z,17Z)-2-lysophosphatidylcholine + (9Z,12Z)-octadecadienoyl-CoA → CoA + Phosphatidylcholine(20:5(5Z,8Z,11Z,14Z,17Z)/18:2(9Z,12Z))  (cytoplasm)
   Genes: 306112

115. 2-lysophosphatidylcholine O-acyl transferase (20:5(5Z,8Z,11Z,14Z,17Z)/18:3(9Z,12Z,15Z)) (LPCAT_EPA_ALNA_sn2_c)
   1-20:5(5Z,8Z,11Z,14Z,17Z)-2-lysophosphatidylcholine + (9Z,12Z,15Z)-octadecatrienoyl-CoA → CoA + Phosphatidylcholine(20:5(5Z,8Z,11Z,14Z,17Z)/18:3(9Z,12Z,15Z))  (cytoplasm)
   Genes: 306112

116. 2-lysophosphatidylcholine O-acyl transferase (20:5(5Z,8Z,11Z,14Z,17Z)/18:3(6Z,9Z,12Z)) (LPCAT_EPA_GLNA_sn2_c)
   1-20:5(5Z,8Z,11Z,14Z,17Z)-2-lysophosphatidylcholine + (6Z,9Z,12Z)-octadecatrienoyl-CoA → CoA + Phosphatidylcholine(20:5(5Z,8Z,11Z,14Z,17Z)/18:3(6Z,9Z,12Z))  (cytoplasm)
   Genes: 306112

117. 2-lysophosphatidylcholine O-acyl transferase (20:5(5Z,8Z,11Z,14Z,17Z)/20:5(5Z,8Z,11Z,14Z,17Z)) (LPCAT_EPA_EPA_sn2_c)
   1-20:5(5Z,8Z,11Z,14Z,17Z)-2-lysophosphatidylcholine + (5Z,8Z,11Z,14Z,17Z)-eicosapentaenoyl-CoA → CoA + Phosphatidylcholine(20:5(5Z,8Z,11Z,14Z,17Z)/20:5(5Z,8Z,11Z,14Z,17Z))  (cytoplasm)
   Genes: 306112

118. 2-lysophosphatidylcholine O-acyl transferase (20:5(5Z,8Z,11Z,14Z,17Z)/22:6(4Z,7Z,10Z,13Z,16Z,19Z)) (LPCAT_EPA_DHA_sn2_c)
   1-20:5(5Z,8Z,11Z,14Z,17Z)-2-lysophosphatidylcholine + (4Z,7Z,10Z,13Z,16Z,19Z)-docosahexaenoyl-CoA → CoA + Phosphatidylcholine(20:5(5Z,8Z,11Z,14Z,17Z)/22:6(4Z,7Z,10Z,13Z,16Z,19Z))  (cytoplasm)
   Genes: 306112

119. 2-lysophosphatidylcholine O-acyl transferase (20:5(5Z,8Z,11Z,14Z,17Z)/20:4(5Z,8Z,11Z,14Z)) (LPCAT_EPA_ARA_sn2_c)
   1-20:5(5Z,8Z,11Z,14Z,17Z)-2-lysophosphatidylcholine + (5Z,8Z,11Z,14Z)-eicosatetraenoyl-CoA → CoA + Phosphatidylcholine(20:5(5Z,8Z,11Z,14Z,17Z)/20:4(5Z,8Z,11Z,14Z))  (cytoplasm)
   Genes: 306112

120. 2-lysophosphatidylethanolamine O-acyl transferase (20:5(5Z,8Z,11Z,14Z,17Z)/20:5(5Z,8Z,11Z,14Z,17Z)) (LPEAT_EPA_EPA_sn2_c)
   1-20:5(5Z,8Z,11Z,14Z,17Z)-2-lysophosphatidylethanolamine + (5Z,8Z,11Z,14Z,17Z)-eicosapentaenoyl-CoA → CoA + Phosphatidylethanolamine(20:5(5Z,8Z,11Z,14Z,17Z)/20:5(5Z,8Z,11Z,14Z,17Z))  (cytoplasm)
   Genes: 306112

121. Lysophosphatidylcholine hydrolase (16:1(9Z)) (LPCH1619Z_sn1_c)
   1-16:1(9Z)-2-lysophosphatidylcholine + H2O → sn-Glycero-3-phosphocholine + H+ + (9Z)-hexadecenoate  (cytoplasm)
   Genes: 301571 or 310597

122. Lysophosphatidylcholine hydrolase (18:2(9Z,12Z)) (LPCH1829Z12Z_sn1_c)
   1-18:2(9Z,12Z)-2-lysophosphatidylcholine + H2O → sn-Glycero-3-phosphocholine + H+ + (9Z,12Z)-octadecadienoate  (cytoplasm)
   Genes: 301571 or 310597

123. Lysophosphatidylcholine hydrolase (20:5(5Z,8Z,11Z,14Z,17Z)) (LPCH2055Z8Z11Z14Z17Z_sn1_c)
   1-20:5(5Z,8Z,11Z,14Z,17Z)-2-lysophosphatidylcholine + H2O → sn-Glycero-3-phosphocholine + H+ + (5Z,8Z,11Z,14Z,17Z)-eicosapentaenoic acid  (cytoplasm)
   Genes: 301571 or 310597

124. Lysophosphatidylethanolamine hydrolase (20:5(5Z,8Z,11Z,14Z,17Z)) (LPEH2055Z8Z11Z14Z17Z_sn1_c)
   1-20:5(5Z,8Z,11Z,14Z,17Z)-2-lysophosphatidylethanolamine + H2O → sn-Glycero-3-phosphoethanolamine + H+ + (5Z,8Z,11Z,14Z,17Z)-eicosapentaenoic acid  (cytoplasm)
   Genes: 301571 or 310597

125. Phosphatidylglycerol phosphate synthetase (16:1(9Z)/16:0) chloroplast (PGPS_HDE_PALM_h)
   CDP-1,2-diacyl-sn-glycerol(16:1(9Z)/16:0) + Glycerol 3-phosphate → CMP + H+ + Phosphatidylglycerophosphate(16:1(9Z)/16:0)  (chloroplast)
   Genes: 302837

126. Phosphatidylglycerol phosphate phosphatase (16:1(9Z)/16:0) chloroplast (PGPP_HDE_PALM_h)
   H2O + Phosphatidylglycerophosphate(16:1(9Z)/16:0) → Phosphatidylglycerol(16:1(9Z)/16:0) + Phosphate  (chloroplast)

127. Phosphatidylglycerol phosphate synthetase (20:5(5Z,8Z,11Z,14Z,17Z)/16:0) chloroplast (PGPS_EPA_PALM_h)
   CDP-1,2-diacyl-sn-glycerol(20:5(5Z,8Z,11Z,14Z,17Z)/16:0) + Glycerol 3-phosphate → CMP + H+ + Phosphatidylglycerophosphate(20:5(5Z,8Z,11Z,14Z,17Z)/16:0)  (chloroplast)
   Genes: 302837

128. Phosphatidylglycerol phosphate phosphatase (20:5(5Z,8Z,11Z,14Z,17Z)/16:0) chloroplast (PGPP_EPA_PALM_h)
   H2O + Phosphatidylglycerophosphate(20:5(5Z,8Z,11Z,14Z,17Z)/16:0) → Phosphatidylglycerol(20:5(5Z,8Z,11Z,14Z,17Z)/16:0) + Phosphate  (chloroplast)

129. Phosphatidylglycerol sn-2 palmitoyl delta 3 desaturase (20:5(5Z,8Z,11Z,14Z,17Z)/16:1(3E)) chloroplast (PGD3TDS_EPA_HDE3T_h)
   2 Ferredoxin (reduced) [2Fe-2S] + 2 H+ + Oxygen + Phosphatidylglycerol(20:5(5Z,8Z,11Z,14Z,17Z)/16:0) → 2 Ferredoxin (oxidized) [2Fe-2S] + 2 H2O + Phosphatidylglycerol(20:5(5Z,8Z,11Z,14Z,17Z)/16:1(3E))  (chloroplast)
   Genes: 301225

130. glycerol-3-phosphate dehydrogenase (NAD) (G3PDH_m)
   Glycerol 3-phosphate + Ubiquinone-9 ⇌ Dihydroxyacetone phosphate + Ubiquinol-9  (mitochondrion)
   Genes: 304608

131. Phosphatidate phosphatase (18:0/16:1(9Z)) (PAPA_STC_HDE_h)
   H2O + 1-octadecanoyl-2-9-hexadecenoyl-sn-glycerol-3-phosphate → 1,2-Diacyl-sn-glycerol(18:0/16:1(9Z)) + Phosphate  (chloroplast)
   Genes: 304892

132. Phosphatidate phosphatase (16:1(9Z)/18:1(9Z)) (PAPA_HDE_OLE_h)
   H2O + 1-9-hexadecenoyl-2-9-octadecenoyl-sn-glycerol-3-phosphate → 1,2-Diacyl-sn-glycerol(16:1(9Z)/18:1(9Z)) + Phosphate  (chloroplast)
   Genes: 304892

133. 2-lysophosphatidylcholine O-acyl transferase (20:5(5Z,8Z,11Z,14Z,17Z)/16:2(9Z,12Z)) (LPCAT_EPA_HDDE_c)
   1-20:5(5Z,8Z,11Z,14Z,17Z)-2-lysophosphatidylcholine + (9Z,12Z)-hexadecadienyl-CoA → CoA + Phosphatidylcholine (20:5(5Z,8Z,11Z,14Z,17Z)/16:2(9Z,12Z))  (cytoplasm)
   Genes: 306112

134. glycerol-3-phosphate: acyl-coa acyltransferase C18:2(9Z,12Z) (G3PAT182_9_12_c)
   Glycerol 3-phosphate + (9Z,12Z)-octadecadienoyl-CoA → 1-octadec-9-12-dienoyl-sn-glycerol 3-phosphate + CoA  (cytoplasm)
   Genes: 300348

135. 1-(9Z,12Z)-octadecadienoyl-sn-glycerol-3-phosphate O-acyltransferase (18:2(9Z,12Z)) (CoA Substrate) (AGPATCOA_LNA_LNA_c)
   1-octadec-9-12-dienoyl-sn-glycerol 3-phosphate + (9Z,12Z)-octadecadienoyl-CoA → CoA + 1-9,12-octadecadienoyl-2-9,12-octadecadienoyl-sn-glycerol-3-phosphate  (cytoplasm)
   Genes: 302778 or 302917

136. CDP-choline: diacylglycerol choline phosphotransferase (18:2(9Z,12Z)/18:2(9Z,12Z)) (CHOPT_LNA_LNA_c)
   1,2-Diacyl-sn-glycerol(18:2(9Z,12Z)/18:2(9Z,12Z)) + CDP-choline → CMP + H+ + Phosphatidylcholine(18:2(9Z,12Z)/18:2(9Z,12Z))  (cytoplasm)
   Genes: 302316 or 303599

137. Phosphatidate phosphatase (18:1(9Z)/16:0) (PAPA_OLE_PALM_c)
   H2O + 1-9-octadecenoyl-2-hexadecanoyl-sn-glycerol-3-phosphate → 1,2-Diacyl-sn-glycerol(18:1(9Z)/16:0) + Phosphate  (cytoplasm)
   Genes: 309510 or 302974 or 311170

138. Diacylglycerol kinase(18:1(9Z)/16:0) (DAGK_OLE_PALM_c)
   1,2-Diacyl-sn-glycerol(18:1(9Z)/16:0) + ATP → ADP + H+ + 1-9-octadecenoyl-2-hexadecanoyl-sn-glycerol-3-phosphate  (cytoplasm)
   Genes: 306525

139. Phosphatidate phosphatase(16:1(9Z)/18:2(9Z,12Z)) (PAPA_HDE_LNA_c)
   H2O + 1-9-hexadecenoyl-2-9,12-octadecadienoyl-sn-glycerol-3-phosphate → 1,2-Diacyl-sn-glycerol(16:1(9Z)/18:2(9Z,12Z)) + Phosphate  (cytoplasm)
   Genes: 309510 or 302974 or 311170

140. Diacylglycerol kinase(16:1(9Z)/18:2(9Z,12Z)) (DAGK_HDE_LNA_c)
   1,2-Diacyl-sn-glycerol(16:1(9Z)/18:2(9Z,12Z)) + ATP → ADP + H+ + 1-9-hexadecenoyl-2-9,12-octadecadienoyl-sn-glycerol-3-phosphate  (cytoplasm)
   Genes: 306525

141. Phosphatidate phosphatase(20:5(5Z,8Z,11Z,14Z,17Z)/18:2(9Z,12Z)) (PAPA_EPA_LNA_c)
   H2O + 1-5,8,11,14,17-eicosapentaenoyl-2-9,12-octadecadienoyl-sn-glycerol-3-phosphate → 1,2-Diacyl-sn-glycerol(20:5(5Z,8Z,11Z,14Z,17Z)/18:2(9Z,12Z)) + Phosphate  (cytoplasm)
   Genes: 309510 or 302974 or 311170

142. Diacylglycerol kinase(20:5(5Z,8Z,11Z,14Z,17Z)/18:2(9Z,12Z)) (DAGK_EPA_LNA_c)
   1,2-Diacyl-sn-glycerol(20:5(5Z,8Z,11Z,14Z,17Z)/18:2(9Z,12Z)) + ATP → ADP + H+ + 1-5,8,11,14,17-eicosapentaenoyl-2-9,12-octadecadienoyl-sn-glycerol-3-phosphate  (cytoplasm)
   Genes: 306525

143. Phosphatidate phosphatase(16:1(9Z)/18:3(6Z,9Z,12Z)) (PAPA_HDE_GLNA_c)
   H2O + 1-9-hexadecenoyl-2-6,9,12-octadecatrienoyl-sn-glycerol-3-phosphate → 1,2-Diacyl-sn-glycerol(16:1(9Z)/18:3(6Z,9Z,12Z)) + Phosphate  (cytoplasm)
   Genes: 309510 or 302974 or 311170

144. Diacylglycerol kinase(16:1(9Z)/18:3(6Z,9Z,12Z)) (DAGK_HDE_GLNA_c)
   1,2-Diacyl-sn-glycerol(16:1(9Z)/18:3(6Z,9Z,12Z)) + ATP → ADP + H+ + 1-9-hexadecenoyl-2-6,9,12-octadecatrienoyl-sn-glycerol-3-phosphate  (cytoplasm)
   Genes: 306525

145. Phosphatidate phosphatase(20:5(5Z,8Z,11Z,14Z,17Z)/18:3(6Z,9Z,12Z)) (PAPA_EPA_GLNA_c)
   H2O + 1-5,8,11,14,17-eicosapentaenoyl-2-6,9,12-octadecatrienoyl-sn-glycerol-3-phosphate → 1,2-Diacyl-sn-glycerol(20:5(5Z,8Z,11Z,14Z,17Z)/18:3(6Z,9Z,12Z)) + Phosphate  (cytoplasm)
   Genes: 309510 or 302974 or 311170

146. Diacylglycerol kinase(20:5(5Z,8Z,11Z,14Z,17Z)/18:3(6Z,9Z,12Z)) (DAGK_EPA_GLNA_c)
   1,2-Diacyl-sn-glycerol(20:5(5Z,8Z,11Z,14Z,17Z)/18:3(6Z,9Z,12Z)) + ATP → ADP + H+ + 1-5,8,11,14,17-eicosapentaenoyl-2-6,9,12-octadecatrienoyl-sn-glycerol-3-phosphate  (cytoplasm)
   Genes: 306525

147. Phosphatidate phosphatase(16:1(9Z)/18:3(9Z,12Z,15Z)) (PAPA_HDE_ALNA_c)
   H2O + 1-9-hexadecenoyl-2-9,12,15-octadecatrienoyl-sn-glycerol-3-phosphate → 1,2-Diacyl-sn-glycerol(16:1(9Z)/18:3(9Z,12Z,15Z)) + Phosphate  (cytoplasm)
   Genes: 309510 or 302974 or 311170

148. Diacylglycerol kinase(16:1(9Z)/18:3(9Z,12Z,15Z)) (DAGK_HDE_ALNA_c)
   1,2-Diacyl-sn-glycerol(16:1(9Z)/18:3(9Z,12Z,15Z)) + ATP → ADP + H+ + 1-9-hexadecenoyl-2-9,12,15-octadecatrienoyl-sn-glycerol-3-phosphate  (cytoplasm)
   Genes: 306525

149. Phosphatidate phosphatase(20:5(5Z,8Z,11Z,14Z,17Z)/18:3(9Z,12Z,15Z)) (PAPA_EPA_ALNA_c)
   H2O + 1-5,8,11,14,17-eicosapentaenoyl-2-9,12,15-octadecatrienoyl-sn-glycerol-3-phosphate → 1,2-Diacyl-sn-glycerol(20:5(5Z,8Z,11Z,14Z,17Z)/18:3(9Z,12Z,15Z)) + Phosphate  (cytoplasm)
   Genes: 309510 or 302974 or 311170

150. Diacylglycerol kinase(20:5(5Z,8Z,11Z,14Z,17Z)/18:3(9Z,12Z,15Z)) (DAGK_EPA_ALNA_c)
   1,2-Diacyl-sn-glycerol(20:5(5Z,8Z,11Z,14Z,17Z)/18:3(9Z,12Z,15Z)) + ATP → ADP + H+ + 1-5,8,11,14,17-eicosapentaenoyl-2-9,12,15-octadecatrienoyl-sn-glycerol-3-phosphate  (cytoplasm)
   Genes: 306525

151. Phosphatidate phosphatase(16:1(9Z)/20:4(5Z,8Z,11Z,14Z)) (PAPA_HDE_ARA_c)
   H2O + 1-9-hexadecenoyl-2-5,8,11,14-eicosatetraenoyl-sn-glycerol-3-phosphate → 1,2-Diacyl-sn-glycerol(16:1(9Z)/20:4(5Z,8Z,11Z,14Z)) + Phosphate  (cytoplasm)
   Genes: 309510 or 302974 or 311170

152. Diacylglycerol kinase(16:1(9Z)/20:4(5Z,8Z,11Z,14Z)) (DAGK_HDE_ARA_c)
   1,2-Diacyl-sn-glycerol(16:1(9Z)/20:4(5Z,8Z,11Z,14Z)) + ATP → ADP + H+ + 1-9-hexadecenoyl-2-5,8,11,14-eicosatetraenoyl-sn-glycerol-3-phosphate  (cytoplasm)
   Genes: 306525

153. Phosphatidate phosphatase(20:5(5Z,8Z,11Z,14Z,17Z)/20:4(5Z,8Z,11Z,14Z)) (PAPA_EPA_ARA_c)
   H2O + 1-5,8,11,14,17-eicosapentaenoyl-2-5,8,11,14-eicosatetraenoyl-sn-glycerol-3-phosphate → 1,2-Diacyl-sn-glycerol(20:5(5Z,8Z,11Z,14Z,17Z)/20:4(5Z,8Z,11Z,14Z)) + Phosphate  (cytoplasm)
   Genes: 309510 or 302974 or 311170

154. Diacylglycerol kinase(20:5(5Z,8Z,11Z,14Z,17Z)/20:4(5Z,8Z,11Z,14Z)) (DAGK_EPA_ARA_c)
   1,2-Diacyl-sn-glycerol(20:5(5Z,8Z,11Z,14Z,17Z)/20:4(5Z,8Z,11Z,14Z)) + ATP → ADP + H+ + 1-5,8,11,14,17-eicosapentaenoyl-2-5,8,11,14-eicosatetraenoyl-sn-glycerol-3-phosphate  (cytoplasm)
   Genes: 306525